Vitamin B6 metabolism in Homo sapiens
Subsystem of model_modified (SysBioChalmers/EnzymeConstrained_humanModels), a genome-scale metabolic model of Homo sapiens. It holds 11 reactions and 8 genes.

reaction | equation | compartment | EC | gene rule | PMID
HMR_4064 | H2O + pyridoxal-phosphate => Pi + pyridoxal | cytosol | 3.1.3.74 | SH3BP1 or ENSG00000100101 or PHOSPHO2 or ENSG00000213160 or PDXP | 1322411, 14522954
HMR_4065 | ATP + pyridoxal => ADP + H+ + pyridoxal-phosphate | cytosol | 2.7.1.35 | PDXK | 6088736
HMR_4071 | H2O2 + pyridoxal <=> O2 + pyridoxine | cytosol | 1.1.3.12, 1.4.3.5 | PNPO | 6088736, 9601034
HMR_4066 | ATP + pyridoxine => ADP + H+ + pyridoxine-phosphate | cytosol | 2.7.1.35 | PDXK | 6088736
HMR_4067 | O2 + pyridoxine-phosphate => H2O2 + pyridoxal-phosphate | cytosol | 1.4.3.5 | PNPO | 6088736, 9601034
HMR_8725 | H2O + pyridoxine-phosphate => Pi + pyridoxine | cytosol | 3.1.3.74 | PHOSPHO2 or PDXP | -
HMR_8102 | H2O + O2 + pyridoxal => 4-pyridoxate + H2O2 | cytosol | 1.2.3.1 | AOX1 | -
HMR_4068 | ATP + pyridoxamine => ADP + H+ + pyridoxamine-phosphate | cytosol | 2.7.1.35 | PDXK | 6088736
HMR_4069 | H2O + O2 + pyridoxamine-phosphate => H+ + H2O2 + NH3 + pyridoxal-phosphate | cytosol | 1.4.3.5 | PNPO | 6088736, 9601034
HMR_8724 | H2O + pyridoxamine-phosphate => Pi + pyridoxamine | cytosol | 3.1.3.74 | PHOSPHO2 or PDXP | -
HMR_4070 | H2O + O2 + pyridoxamine => H+ + H2O2 + NH3 + pyridoxal | cytosol | 1.4.3.5 | PNPO | 6088736, 9601034